One subsystem of Lactobacillus florum DSM 22689 = JCM 16035 (Tjmoutinho/Lactobacillus), a genome-scale metabolic model of Fructilactobacillus florum DSM 22689 = JCM 16035: 4 reactions and 4 genes.
The model file names no subsystems; reactions are grouped by the subsystem or pathway that their identifiers have in BiGG, VMH, KEGG or MetaCyc, so a group may be only a fragment of its pathway.

- NAD + Sorbitol ⇌ NADH + H+ + D-Fructose in the cytosol. D-Glucitol:NAD+ 2-oxidoreductase (EC 1.1.1.124, 1.1.1.138, 1.1.1.14), encoded by 1423745_._4_._peg_._1376.
- ATP + D-Fructose ⇌ ADP + H+ + D-fructose-1-phosphate in the cytosol. ATP:D-fructose 1-phosphotransferase (EC 2.7.1.3), encoded by 1423745_._4_._peg_._1272.
- D-fructose-1-phosphate ⇌ Glycerone-phosphate + D-Glyceraldehyde in the cytosol. D-Fructose 1-phosphate D-glyceraldehyde-3-phosphate-lyase (EC 4.1.2.13), encoded by 1423745_._4_._peg_._628.
- L-Rhamnulose 1-phosphate ⇌ Glycerone-phosphate + L-Lactaldehyde in the cytosol. L-Rhamnulose-1-phosphate lactaldehyde-lyase (EC 4.1.2.19), encoded by 1423745_._4_._peg_._292.

Genes: 1423745_._4_._peg_._1272, 1423745_._4_._peg_._628, 1423745_._4_._peg_._1376, 1423745_._4_._peg_._292

Subsystem: Fructose and mannose metabolism